Metabolic pathways - Streptococcus suis ST3 (serotype 3) (part 2 of 4)
KEGG pathway sst01100
Organism: Streptococcus suis ST3 (serotype 3) (Prokaryotes > Bacteria > Bacilli > Streptococcus)
Genes are placed on KEGG's reference pathway by orthology. The organism may not use every step.

Fatty acid biosynthesis, initiation (module M00082, complete in this genome):
Step 2: Malonyl-CoA <=> Malonyl-[acyl-carrier protein]. Malonyl-CoA + Acyl-carrier protein <=> CoA + Malonyl-[acyl-carrier protein] (R01626, EC 2.3.1.39). Catalysed by [acyl-carrier-protein] S-malonyltransferase: fabD (SSUST3_1639).
Step 3: From the substrate of step 1: Acetyl-CoA <=> Acetyl-[acyl-carrier protein]. Reaction R01624. No gene is listed for this step.
Step 4: Acetyl-[acyl-carrier protein] + Malonyl-[acyl-carrier protein] <=> Acetoacetyl-[acp]. Reaction R04355 (fabF), as in step 1 of module M00083.
- Alternative to steps 3-4: Acetyl-CoA + Malonyl-[acyl-carrier protein] <=> Acetoacetyl-[acp]. Acetyl-CoA + Malonyl-[acyl-carrier protein] <=> Acetoacetyl-[acp] + CoA + CO2 (R10707, EC 2.3.1.180). Catalysed by 3-oxoacyl-[acyl-carrier-protein] synthase III: fabH (SSUST3_1642).

dTDP-L-Rha biosynthesis, Glc-1P => dTDP-L-Rha (module M00793, complete in this genome):
Step 1: D-Glucose 1-phosphate <=> dTDP-glucose. dTTP + D-Glucose 1-phosphate <=> Diphosphate + dTDP-glucose (R02328, EC 2.7.7.24). Catalysed by glucose-1-phosphate thymidylyltransferase: rmlA (SSUST3_0685).
Step 2: dTDP-glucose <=> dTDP-4-oxo-6-deoxy-D-glucose. dTDP-glucose <=> dTDP-4-oxo-6-deoxy-D-glucose + H2O (R06513, EC 4.2.1.46). Catalysed by dTDP-glucose 4,6-dehydratase: SSUST3_0688.
Step 3: dTDP-4-oxo-6-deoxy-D-glucose <=> dTDP-4-dehydro-beta-L-rhamnose (R06514, EC 5.1.3.13). Catalysed by dTDP-4-dehydrorhamnose 3,5-epimerase: rmlC (SSUST3_0686).
Step 4: dTDP-4-dehydro-beta-L-rhamnose <=> dTDP-L-rhamnose. dTDP-L-rhamnose + NADP+ <=> dTDP-4-dehydro-beta-L-rhamnose + NADPH + H+ (R02777, EC 1.1.1.133). Catalysed by dTDP-4-dehydrorhamnose reductase: rmlD (SSUST3_0689).

Glycogen biosynthesis, glucose-1P => glycogen/starch (module M00854, complete in this genome):
Step 1: D-Glucose 1-phosphate <=> UDP-glucose. UTP + D-Glucose 1-phosphate <=> Diphosphate + UDP-glucose (R00289, EC 2.7.7.9). Catalysed by UTP--glucose-1-phosphate uridylyltransferase: SSUST3_1888.
Step 2: UDP-glucose <=> Amylose. Reaction R00292. No gene is listed for this step.
Step 3: From the substrate of step 1: D-Glucose 1-phosphate <=> ADP-glucose. ATP + D-Glucose 1-phosphate <=> Diphosphate + ADP-glucose (R00948, EC 2.7.7.27). Catalysed by glucose-1-phosphate adenylyltransferase: glgC (SSUST3_1047), SSUST3_1048.
Step 4: ADP-glucose <=> Amylose. ADP-glucose + Amylose <=> ADP + Amylose (R02421, EC 2.4.1.21). Catalysed by starch synthase: SSUST3_1049.
Step 5: Amylose <=> Starch (R02110, EC 2.4.1.18). Catalysed by 1,4-alpha-glucan branching enzyme: glgB (SSUST3_1050).

Serine biosynthesis, glycerate-3P => serine (module M00020, complete in this genome):
Step 1: 3-Phospho-D-glycerate <=> 3-Phosphonooxypyruvate. 3-Phospho-D-glycerate + NAD+ <=> 3-Phosphonooxypyruvate + NADH + H+ (R01513, EC 1.1.1.95). Catalysed by D-3-phosphoglycerate dehydrogenase / 2-oxoglutarate reductase: SSUST3_0829.
Step 2: 3-Phosphonooxypyruvate <=> O-Phospho-L-serine. O-Phospho-L-serine + 2-Oxoglutarate <=> 3-Phosphonooxypyruvate + L-Glutamate (R04173, EC 2.6.1.52). Catalysed by phosphoserine aminotransferase: serC (SSUST3_0827).
Step 3: O-Phospho-L-serine <=> L-Serine. O-Phospho-L-serine + H2O <=> L-Serine + Orthophosphate (R00582, EC 3.1.3.3). Catalysed by phosphoserine phosphatase: SSUST3_1367.

C10-C20 isoprenoid biosynthesis, bacteria (module M00364, complete in this genome):
Step 1: Dimethylallyl diphosphate + Isopentenyl diphosphate <=> Geranyl diphosphate. Dimethylallyl diphosphate + Isopentenyl diphosphate <=> Diphosphate + Geranyl diphosphate (R01658, EC 2.5.1.1). Catalysed by geranylgeranyl diphosphate synthase, type II: SSUST3_1498.
Step 2: Geranyl diphosphate + Isopentenyl diphosphate <=> trans,trans-Farnesyl diphosphate. Geranyl diphosphate + Isopentenyl diphosphate <=> Diphosphate + trans,trans-Farnesyl diphosphate (R02003, EC 2.5.1.10). Catalysed by geranylgeranyl diphosphate synthase, type II: SSUST3_1498.
Step 3: trans,trans-Farnesyl diphosphate + Isopentenyl diphosphate <=> Geranylgeranyl diphosphate. trans,trans-Farnesyl diphosphate + Isopentenyl diphosphate <=> Diphosphate + Geranylgeranyl diphosphate (R02061, EC 2.5.1.29). Catalysed by geranylgeranyl diphosphate synthase, type II: SSUST3_1498.

Proline biosynthesis, glutamate => proline (module M00015, complete in this genome):
Step 1: L-Glutamate <=> L-Glutamyl 5-phosphate. ATP + L-Glutamate <=> ADP + L-Glutamyl 5-phosphate (R00239, EC 2.7.2.11). Catalysed by glutamate 5-kinase: SSUST3_0729.
Step 2: L-Glutamyl 5-phosphate <=> L-Glutamate 5-semialdehyde. L-Glutamate 5-semialdehyde + Orthophosphate + NADP+ <=> L-Glutamyl 5-phosphate + NADPH + H+ (R03313, EC 1.2.1.41). Catalysed by glutamate-5-semialdehyde dehydrogenase: proA (SSUST3_0730).
Step 3: L-Glutamate 5-semialdehyde <=> (S)-1-Pyrroline-5-carboxylate. L-Glutamate 5-semialdehyde <=> (S)-1-Pyrroline-5-carboxylate + H2O (R03314). Non-enzymatic.
Step 4: (S)-1-Pyrroline-5-carboxylate <=> L-Proline. L-Proline + NADP+ <=> (S)-1-Pyrroline-5-carboxylate + NADPH + H+ (R01251, EC 1.5.1.2). Catalysed by pyrroline-5-carboxylate reductase: proC (SSUST3_0731).

Arginine biosynthesis, ornithine => arginine (module M00844, complete in this genome):
Step 1: Carbamoyl phosphate + L-Ornithine <=> L-Citrulline. Carbamoyl phosphate + L-Ornithine <=> Orthophosphate + L-Citrulline (R01398, EC 2.1.3.3). Catalysed by ornithine carbamoyltransferase: arcB (SSUST3_0781).
Step 2: L-Citrulline + L-Aspartate <=> N-(L-Arginino)succinate. ATP + L-Citrulline + L-Aspartate <=> AMP + Diphosphate + N-(L-Arginino)succinate (R01954, EC 6.3.4.5). Catalysed by argininosuccinate synthase: SSUST3_1870.
Step 3: N-(L-Arginino)succinate <=> L-Arginine + Fumarate. N-(L-Arginino)succinate <=> Fumarate + L-Arginine (R01086, EC 4.3.2.1). Catalysed by argininosuccinate lyase: argH (SSUST3_1869).

Cysteine biosynthesis, serine => cysteine (module M00021, complete in this genome):
Step 1: L-Serine <=> O-Acetyl-L-serine. L-Serine + Acetyl-CoA <=> O-Acetyl-L-serine + CoA (R00586, EC 2.3.1.30). Catalysed by serine O-acetyltransferase: cysE (SSUST3_1768).
Step 2: O-Acetyl-L-serine + Hydrogen sulfide <=> L-Cysteine. O-Acetyl-L-serine + Hydrogen sulfide <=> L-Cysteine + Acetate (R00897, EC 2.5.1.47). Catalysed by cysteine synthase: cysM (SSUST3_0430).

Phosphate acetyltransferase-acetate kinase pathway, acetyl-CoA => acetate (module M00579, complete in this genome):
Step 1: Acetyl-CoA <=> Acetyl phosphate. Acetyl-CoA + Orthophosphate <=> CoA + Acetyl phosphate (R00230, EC 2.3.1.8). Catalysed by phosphate acetyltransferase: eutD (SSUST3_1087).
Step 2: Acetyl phosphate <=> Acetate. ATP + Acetate <=> ADP + Acetyl phosphate (R00315, EC 2.7.2.1). Catalysed by acetate kinase: ackA (SSUST3_0143).

Glycogen degradation, glycogen => glucose-6P (module M00855, complete in this genome):
Step 1: Starch <=> D-Glucose 1-phosphate. Starch + Orthophosphate <=> Amylose + D-Glucose 1-phosphate (R02111, EC 2.4.1.1). Catalysed by glycogen phosphorylase: SSUST3_0391, glgP (SSUST3_1308); 4-alpha-glucanotransferase: malM (SSUST3_0390), SSUST3_1965; pullulanase: SSUST3_1971.
Step 2: D-Glucose 1-phosphate <=> D-Glucose 6-phosphate (R08639, EC 5.4.2.2). Catalysed by phosphoglucomutase: SSUST3_0849.

Tetrahydrofolate biosynthesis, GTP => THF (module M00126, partly present):
Step 1: GTP <=> Formamidopyrimidine nucleoside triphosphate. GTP + H2O <=> Formamidopyrimidine nucleoside triphosphate (R00428, EC 3.5.4.16). Catalysed by GTP cyclohydrolase IA: folE (SSUST3_1166).
Step 2: Formamidopyrimidine nucleoside triphosphate <=> 2,5-Diaminopyrimidine nucleoside triphosphate. Formamidopyrimidine nucleoside triphosphate + H2O <=> 2,5-Diaminopyrimidine nucleoside triphosphate + Formate (R05046, EC 3.5.4.16). Catalysed by GTP cyclohydrolase IA: folE.
Step 3: 2,5-Diaminopyrimidine nucleoside triphosphate <=> 2,5-Diamino-6-(5'-triphosphoryl-3',4'-trihydroxy-2'-oxopentyl)-amino-4-oxopyrimidine (R05048, EC 3.5.4.16). Catalysed by GTP cyclohydrolase IA: folE.
Step 4: 2,5-Diamino-6-(5'-triphosphoryl-3',4'-trihydroxy-2'-oxopentyl)-amino-4-oxopyrimidine <=> 7,8-Dihydroneopterin 3'-triphosphate. 7,8-Dihydroneopterin 3'-triphosphate + H2O <=> 2,5-Diamino-6-(5'-triphosphoryl-3',4'-trihydroxy-2'-oxopentyl)-amino-4-oxopyrimidine (R04639, EC 3.5.4.16). Catalysed by GTP cyclohydrolase IA: folE.
Step 5: 7,8-Dihydroneopterin 3'-triphosphate <=> Dihydroneopterin phosphate. Reaction R04638. No gene is listed for this step.
Step 6: Dihydroneopterin phosphate <=> 7,8-Dihydroneopterin. Reaction R04621. No gene is listed for this step.
Step 7: 7,8-Dihydroneopterin <=> 6-(Hydroxymethyl)-7,8-dihydropterin. 7,8-Dihydroneopterin <=> Glycolaldehyde + 6-(Hydroxymethyl)-7,8-dihydropterin (R03504, EC 4.1.2.25). Catalysed by 7,8-dihydroneopterin aldolase/epimerase/oxygenase: folQ (SSUST3_1164).
Step 8: 6-(Hydroxymethyl)-7,8-dihydropterin <=> 6-Hydroxymethyl-7,8-dihydropterin diphosphate. ATP + 6-(Hydroxymethyl)-7,8-dihydropterin <=> AMP + 6-Hydroxymethyl-7,8-dihydropterin diphosphate (R03503, EC 2.7.6.3). Catalysed by 2-amino-4-hydroxy-6-hydroxymethyldihydropteridine diphosphokinase: folK (SSUST3_1163).
Step 9: From the product of step 7: 6-(Hydroxymethyl)-7,8-dihydropterin <=> Dihydropteroate. 6-(Hydroxymethyl)-7,8-dihydropterin + 4-Aminobenzoate <=> Dihydropteroate + H2O (R03066, EC 2.5.1.15). Catalysed by dihydropteroate synthase: SSUST3_1165.
Step 10: From the product of step 8: 6-Hydroxymethyl-7,8-dihydropterin diphosphate <=> Dihydropteroate. 6-Hydroxymethyl-7,8-dihydropterin diphosphate + 4-Aminobenzoate <=> Diphosphate + Dihydropteroate (R03067, EC 2.5.1.15). Catalysed by dihydropteroate synthase: SSUST3_1165.
Step 11: Dihydropteroate <=> Dihydrofolate. ATP + Dihydropteroate + L-Glutamate <=> ADP + Orthophosphate + Dihydrofolate (R02237, EC 6.3.2.12, 6.3.2.17). Catalysed by dihydrofolate synthase / folylpolyglutamate synthase: SSUST3_0058, SSUST3_0145.
Step 12: Dihydrofolate <=> Tetrahydrofolate. Tetrahydrofolate + NAD+ <=> Dihydrofolate + NADH + H+ (R00936, EC 1.5.1.3). Catalysed by dihydrofolate reductase: dyr (SSUST3_0971). Alternatively: Tetrahydrofolate + NADP+ <=> Dihydrofolate + NADPH + H+ (R00939, EC 1.5.1.3). Catalysed by dihydrofolate reductase: dyr.

Lysine biosynthesis, acetyl-DAP pathway, aspartate => lysine (module M00525, partly present):
Step 1: L-Aspartate <=> 4-Phospho-L-aspartate. Reaction R00480 (SSUST3_1646), as in step 1 of module M00017.
Step 2: 4-Phospho-L-aspartate <=> L-Aspartate 4-semialdehyde. Reaction R02291 (asd), as in step 2 of module M00017.
Step 3: L-Aspartate 4-semialdehyde <=> (2S,4S)-4-Hydroxy-2,3,4,5-tetrahydrodipicolinate. L-Aspartate 4-semialdehyde + Pyruvate <=> (2S,4S)-4-Hydroxy-2,3,4,5-tetrahydrodipicolinate + H2O (R10147, EC 4.3.3.7). Catalysed by 4-hydroxy-tetrahydrodipicolinate synthase: SSUST3_0874.
Step 4: (2S,4S)-4-Hydroxy-2,3,4,5-tetrahydrodipicolinate <=> 2,3,4,5-Tetrahydrodipicolinate. 2,3,4,5-Tetrahydrodipicolinate + NAD+ + H2O <=> (2S,4S)-4-Hydroxy-2,3,4,5-tetrahydrodipicolinate + NADH + H+ (R04198, EC 1.17.1.8). Catalysed by 4-hydroxy-tetrahydrodipicolinate reductase: dapB (SSUST3_0963). Alternatively: 2,3,4,5-Tetrahydrodipicolinate + NADP+ + H2O <=> (2S,4S)-4-Hydroxy-2,3,4,5-tetrahydrodipicolinate + NADPH + H+ (R04199, EC 1.17.1.8). Catalysed by 4-hydroxy-tetrahydrodipicolinate reductase: dapB.
Step 5: 2,3,4,5-Tetrahydrodipicolinate <=> N-Acetyl-L-2-amino-6-oxopimelate. Reaction R04364. No gene is listed for this step.
Step 6: N-Acetyl-L-2-amino-6-oxopimelate <=> N6-Acetyl-LL-2,6-diaminoheptanedioate. N6-Acetyl-LL-2,6-diaminoheptanedioate + 2-Oxoglutarate <=> N-Acetyl-L-2-amino-6-oxopimelate + L-Glutamate (R04467, EC 2.6.1.-). Catalysed by aminotransferase: SSUST3_0025.
Step 7: N6-Acetyl-LL-2,6-diaminoheptanedioate <=> LL-2,6-Diaminoheptanedioate. N6-Acetyl-LL-2,6-diaminoheptanedioate + H2O <=> Acetate + LL-2,6-Diaminoheptanedioate (R02733, EC 3.5.1.47). Catalysed by N-acetyldiaminopimelate deacetylase: SSUST3_1891.
Step 8: LL-2,6-Diaminoheptanedioate <=> meso-2,6-Diaminoheptanedioate. Reaction R02735. No gene is listed for this step.
Step 9: meso-2,6-Diaminoheptanedioate <=> L-Lysine. meso-2,6-Diaminoheptanedioate <=> L-Lysine + CO2 (R00451, EC 4.1.1.20). Catalysed by diaminopimelate decarboxylase: SSUST3_1553.

Lysine biosynthesis, succinyl-DAP pathway, aspartate => lysine (module M00016, partly present):
Step 1: L-Aspartate <=> 4-Phospho-L-aspartate. Reaction R00480 (SSUST3_1646), as in step 1 of module M00017.
Step 2: 4-Phospho-L-aspartate <=> L-Aspartate 4-semialdehyde. Reaction R02291 (asd), as in step 2 of module M00017.
Step 3: L-Aspartate 4-semialdehyde <=> (2S,4S)-4-Hydroxy-2,3,4,5-tetrahydrodipicolinate. Reaction R10147 (SSUST3_0874), as in step 3 of module M00525.
Step 4: (2S,4S)-4-Hydroxy-2,3,4,5-tetrahydrodipicolinate <=> 2,3,4,5-Tetrahydrodipicolinate. Reaction R04198 (dapB), as in step 4 of module M00525. Alternatively: Reaction R04199 (dapB), as in step 4 of module M00525.
Step 5: 2,3,4,5-Tetrahydrodipicolinate <=> N-Succinyl-2-L-amino-6-oxoheptanedioate. Succinyl-CoA + 2,3,4,5-Tetrahydrodipicolinate + H2O <=> CoA + N-Succinyl-2-L-amino-6-oxoheptanedioate (R04365, EC 2.3.1.117). Catalysed by 2,3,4,5-tetrahydropyridine-2,6-dicarboxylate N-succinyltransferase: SSUST3_1892.
Step 6: N-Succinyl-2-L-amino-6-oxoheptanedioate <=> N-Succinyl-LL-2,6-diaminoheptanedioate. Reaction R04475. No gene is listed for this step.
Step 7: N-Succinyl-LL-2,6-diaminoheptanedioate <=> LL-2,6-Diaminoheptanedioate. N-Succinyl-LL-2,6-diaminoheptanedioate + H2O <=> Succinate + LL-2,6-Diaminoheptanedioate (R02734, EC 3.5.1.18). Catalysed by succinyl-diaminopimelate desuccinylase: SSUST3_0784, SSUST3_1612.
Step 8: LL-2,6-Diaminoheptanedioate <=> meso-2,6-Diaminoheptanedioate. Reaction R02735. No gene is listed for this step.
Step 9: meso-2,6-Diaminoheptanedioate <=> L-Lysine. Reaction R00451 (SSUST3_1553), as in step 9 of module M00525.

De novo pyrimidine biosynthesis, glutamine (+ PRPP) => UMP (module M00051, partly present):
Step 1: L-Glutamine <=> Carbamoyl phosphate. 2 ATP + L-Glutamine + HCO3- + H2O <=> 2 ADP + Orthophosphate + L-Glutamate + Carbamoyl phosphate (R00575, EC 6.3.5.5). Catalysed by carbamoyl-phosphate synthase large subunit: carB (SSUST3_0928); carbamoyl-phosphate synthase small subunit: carA (SSUST3_0927).
Step 2: Carbamoyl phosphate <=> N-Carbamoyl-L-aspartate. Carbamoyl phosphate + L-Aspartate <=> Orthophosphate + N-Carbamoyl-L-aspartate (R01397, EC 2.1.3.2). Catalysed by aspartate carbamoyltransferase catalytic subunit: pyrB (SSUST3_0926).
Step 3: N-Carbamoyl-L-aspartate <=> (S)-Dihydroorotate. (S)-Dihydroorotate + H2O <=> N-Carbamoyl-L-aspartate (R01993, EC 3.5.2.3). Catalysed by dihydroorotase: pyrC (SSUST3_1038).
Step 4: (S)-Dihydroorotate <=> Orotate. (S)-Dihydroorotate + Fumarate <=> Orotate + Succinate (R01867, EC 1.3.98.1). Catalysed by dihydroorotate dehydrogenase (fumarate): SSUST3_0256. Alternatively: (S)-Dihydroorotate + NAD+ <=> Orotate + H+ + NADH (R01869, EC 1.3.1.14). Catalysed by dihydroorotate dehydrogenase electron transfer subunit: pyrK (SSUST3_1045); dihydroorotate dehydrogenase (NAD+) catalytic subunit: SSUST3_1044.
Step 5: Orotate + 5-Phospho-alpha-D-ribose 1-diphosphate <=> Orotidine 5'-phosphate. Orotidine 5'-phosphate + Diphosphate <=> Orotate + 5-Phospho-alpha-D-ribose 1-diphosphate (R01870, EC 2.4.2.10). Catalysed by orotate phosphoribosyltransferase: pyrE (SSUST3_1041).
Step 6: Orotidine 5'-phosphate <=> UMP. Orotidine 5'-phosphate <=> UMP + CO2 (R00965, EC 4.1.1.23). Catalysed by orotidine-5'-phosphate decarboxylase: SSUST3_1043.

Shikimate pathway, phosphoenolpyruvate + erythrose-4P => chorismate (module M00022, partly present):
Step 1: Phosphoenolpyruvate + D-Erythrose 4-phosphate <=> 2-Dehydro-3-deoxy-D-arabino-heptonate 7-phosphate. Phosphoenolpyruvate + D-Erythrose 4-phosphate + H2O <=> 2-Dehydro-3-deoxy-D-arabino-heptonate 7-phosphate + Orthophosphate (R01826, EC 2.5.1.54). Catalysed by 3-deoxy-7-phosphoheptulonate synthase: aroF1 (SSUST3_1260), aroF2 (SSUST3_1261).
Step 2: 2-Dehydro-3-deoxy-D-arabino-heptonate 7-phosphate <=> 3-Dehydroquinate. 2-Dehydro-3-deoxy-D-arabino-heptonate 7-phosphate <=> 3-Dehydroquinate + Orthophosphate (R03083, EC 4.2.3.4). Catalysed by 3-dehydroquinate synthase: aroB (SSUST3_1263).
Step 3: 3-Dehydroquinate <=> 3-Dehydroshikimate. 3-Dehydroquinate <=> 3-Dehydroshikimate + H2O (R03084, EC 4.2.1.10). Catalysed by 3-dehydroquinate dehydratase I: aroD (SSUST3_0720).
Step 4: 3-Dehydroshikimate <=> Shikimate. Reaction R02413. No gene is listed for this step.
Step 5: Shikimate <=> Shikimate 3-phosphate. ATP + Shikimate <=> ADP + Shikimate 3-phosphate (R02412, EC 2.7.1.71). Catalysed by shikimate kinase: aroK (SSUST3_0758).
Step 6: Shikimate 3-phosphate <=> 5-O-(1-Carboxyvinyl)-3-phosphoshikimate. Phosphoenolpyruvate + Shikimate 3-phosphate <=> Orthophosphate + 5-O-(1-Carboxyvinyl)-3-phosphoshikimate (R03460, EC 2.5.1.19). Catalysed by 3-phosphoshikimate 1-carboxyvinyltransferase: aroA (SSUST3_0757).
Step 7: 5-O-(1-Carboxyvinyl)-3-phosphoshikimate <=> Chorismate. 5-O-(1-Carboxyvinyl)-3-phosphoshikimate <=> Chorismate + Orthophosphate (R01714, EC 4.2.3.5). Catalysed by chorismate synthase: SSUST3_0721.

C5 isoprenoid biosynthesis, mevalonate pathway (module M00095, partly present):
Step 1: Acetyl-CoA <=> Acetoacetyl-CoA. 2 Acetyl-CoA <=> CoA + Acetoacetyl-CoA (R00238, EC 2.3.1.9). Catalysed by acetyl-CoA C-acetyltransferase: atoB (SSUST3_1486).
Step 2: Acetoacetyl-CoA + Acetyl-CoA <=> (S)-3-Hydroxy-3-methylglutaryl-CoA. (S)-3-Hydroxy-3-methylglutaryl-CoA + CoA <=> Acetyl-CoA + H2O + Acetoacetyl-CoA (R01978, EC 2.3.3.10). Catalysed by hydroxymethylglutaryl-CoA synthase: SSUST3_1487.
Step 3: (S)-3-Hydroxy-3-methylglutaryl-CoA <=> (R)-Mevalonate. Reaction R02082. No gene is listed for this step.
Step 4: (R)-Mevalonate <=> (R)-5-Phosphomevalonate. ATP + (R)-Mevalonate <=> ADP + (R)-5-Phosphomevalonate (R02245, EC 2.7.1.36). Catalysed by mevalonate kinase: SSUST3_0298.
Step 5: (R)-5-Phosphomevalonate <=> (R)-5-Diphosphomevalonate. ATP + (R)-5-Phosphomevalonate <=> ADP + (R)-5-Diphosphomevalonate (R03245, EC 2.7.4.2). Catalysed by phosphomevalonate kinase: mvaK2 (SSUST3_0300).
Step 6: (R)-5-Diphosphomevalonate <=> Isopentenyl diphosphate. ATP + (R)-5-Diphosphomevalonate <=> ADP + Orthophosphate + Isopentenyl diphosphate + CO2 (R01121, EC 4.1.1.33). Catalysed by diphosphomevalonate decarboxylase: mvaD (SSUST3_0299).
Step 7: Isopentenyl diphosphate <=> Dimethylallyl diphosphate (R01123, EC 5.3.3.2). Catalysed by isopentenyl-diphosphate Delta-isomerase: fni (SSUST3_0301).

Pimeloyl-ACP biosynthesis, BioC-BioH pathway, malonyl-ACP => pimeloyl-ACP (module M00572, partly present):
Step 1: Malonyl-[acyl-carrier protein] <=> Malonyl-[acp] methyl ester. Reaction R09543. No gene is listed for this step.
Step 2: Malonyl-[acp] methyl ester <=> 3-Ketoglutaryl-[acp] methyl ester. Malonyl-[acp] methyl ester + Malonyl-[acyl-carrier protein] <=> 3-Ketoglutaryl-[acp] methyl ester + CO2 + Acyl-carrier protein (R10115, EC 2.3.1.179). Catalysed by 3-oxoacyl-[acyl-carrier-protein] synthase II: fabF.
Step 3: 3-Ketoglutaryl-[acp] methyl ester <=> 3-Hydroxyglutaryl-[acp] methyl ester. 3-Ketoglutaryl-[acp] methyl ester + NADPH + H+ <=> 3-Hydroxyglutaryl-[acp] methyl ester + NADP+ (R10116, EC 1.1.1.100). Catalysed by 3-oxoacyl-[acyl-carrier protein] reductase: SSUST3_1431, fabG.
Step 4: 3-Hydroxyglutaryl-[acp] methyl ester <=> Enoylglutaryl-[acp] methyl ester. 3-Hydroxyglutaryl-[acp] methyl ester <=> Enoylglutaryl-[acp] methyl ester + H2O (R10117, EC 4.2.1.59). Catalysed by 3-hydroxyacyl-[acyl-carrier-protein] dehydratase: SSUST3_1635.
Step 5: Enoylglutaryl-[acp] methyl ester <=> Glutaryl-[acp] methyl ester. Reaction R10118. No gene is listed for this step.
Step 6: Glutaryl-[acp] methyl ester <=> 3-Ketopimeloyl-[acp] methyl ester. Glutaryl-[acp] methyl ester + Malonyl-[acyl-carrier protein] <=> 3-Ketopimeloyl-[acp] methyl ester + CO2 + Acyl-carrier protein (R10119, EC 2.3.1.179). Catalysed by 3-oxoacyl-[acyl-carrier-protein] synthase II: fabF.
Step 7: 3-Ketopimeloyl-[acp] methyl ester <=> 3-Hydroxypimeloyl-[acp] methyl ester. 3-Ketopimeloyl-[acp] methyl ester + NADPH + H+ <=> 3-Hydroxypimeloyl-[acp] methyl ester + NADP+ (R10120, EC 1.1.1.100). Catalysed by 3-oxoacyl-[acyl-carrier protein] reductase: SSUST3_1431, fabG.
Step 8: 3-Hydroxypimeloyl-[acp] methyl ester <=> Enoylpimeloyl-[acp] methyl ester. 3-Hydroxypimeloyl-[acp] methyl ester <=> Enoylpimeloyl-[acp] methyl ester + H2O (R10121, EC 4.2.1.59). Catalysed by 3-hydroxyacyl-[acyl-carrier-protein] dehydratase: SSUST3_1635.
Step 9: Enoylpimeloyl-[acp] methyl ester <=> Pimeloyl-[acyl-carrier protein] methyl ester. Reaction R10122. No gene is listed for this step.
Step 10: Pimeloyl-[acyl-carrier protein] methyl ester <=> Pimeloyl-[acyl-carrier protein]. Reaction R09725. No gene is listed for this step.

Glucuronate degradation, glucuronate => pyruvate + glyceraldehyde-3P (module M00061, partly present):
Step 1: D-Glucuronate <=> D-Fructuronate (R01482, EC 5.3.1.12). Catalysed by glucuronate isomerase: uxaC (SSUST3_1180).
Step 2: D-Fructuronate <=> D-Mannonate. Reaction R02454. No gene is listed for this step.
Step 3: D-Mannonate <=> 2-Dehydro-3-deoxy-D-gluconate. D-Mannonate <=> 2-Dehydro-3-deoxy-D-gluconate + H2O (R05606, EC 4.2.1.8). Catalysed by mannonate dehydratase: uxuA (SSUST3_1179).
Step 4: 2-Dehydro-3-deoxy-D-gluconate <=> 2-Dehydro-3-deoxy-6-phospho-D-gluconate. ATP + 2-Dehydro-3-deoxy-D-gluconate <=> ADP + 2-Dehydro-3-deoxy-6-phospho-D-gluconate (R01541, EC 2.7.1.45). Catalysed by 2-dehydro-3-deoxygluconokinase: SSUST3_1184, SSUST3_1234.
Step 5: 2-Dehydro-3-deoxy-6-phospho-D-gluconate <=> Pyruvate + D-Glyceraldehyde 3-phosphate. 2-Dehydro-3-deoxy-6-phospho-D-gluconate <=> D-Glyceraldehyde 3-phosphate + Pyruvate (R05605, EC 4.1.2.14). Catalysed by 2-dehydro-3-deoxyphosphogluconate aldolase / (4S)-4-hydroxy-2-oxoglutarate aldolase: SSUST3_1181, SSUST3_1233.

Adenine ribonucleotide degradation, AMP => Urate (module M00958, partly present):
Step 1: AMP <=> IMP. Reaction R00181. No gene is listed for this step.
Step 2: IMP <=> Inosine. IMP + H2O <=> Inosine + Orthophosphate (R01126, EC 3.1.3.5). Catalysed by 5'-nucleotidase: SSUST3_1382; 2',3'-cyclic-nucleotide 2'-phosphodiesterase / 3'-nucleotidase / 5'-nucleotidase: sntC (SSUST3_1037); 5'-nucleotidase / UDP-sugar diphosphatase: SSUST3_1947.
Step 3: From the substrate of step 1: AMP <=> Adenosine. AMP + H2O <=> Adenosine + Orthophosphate (R00183, EC 3.1.3.5). Catalysed by 5'-nucleotidase: SSUST3_1382; 2',3'-cyclic-nucleotide 2'-phosphodiesterase / 3'-nucleotidase / 5'-nucleotidase: sntC; 5'-nucleotidase / UDP-sugar diphosphatase: SSUST3_1947.
Step 4: Adenosine <=> Inosine. Adenosine + H2O <=> Inosine + Ammonia (R01560, EC 3.5.4.4). Catalysed by adenosine deaminase: SSUST3_1287.
Step 5: Inosine <=> Hypoxanthine. Inosine + Orthophosphate <=> Hypoxanthine + alpha-D-Ribose 1-phosphate (R01863, EC 2.4.2.1). Catalysed by purine-nucleoside phosphorylase: SSUST3_1310; purine-nucleoside phosphorylase: deoD (SSUST3_1309).
Step 6: Hypoxanthine <=> Xanthine. Reaction R01768 or R01769. No gene is listed for this step.
Step 7: Xanthine <=> Urate. Reaction R02103 or R02107. No gene is listed for this step.

Coenzyme A biosynthesis, pantothenate => CoA (module M00120, partly present):
Step 1: Pantothenate <=> D-4'-Phosphopantothenate. ATP + Pantothenate <=> ADP + D-4'-Phosphopantothenate (R03018, EC 2.7.1.33). Catalysed by type I pantothenate kinase: coaA (SSUST3_1118).
Step 2: D-4'-Phosphopantothenate <=> (R)-4'-Phosphopantothenoyl-L-cysteine. Reaction R04230 or R04231. No gene is listed for this step.
Step 3: (R)-4'-Phosphopantothenoyl-L-cysteine <=> Pantetheine 4'-phosphate. Reaction R03269. No gene is listed for this step.
Step 4: Pantetheine 4'-phosphate <=> Dephospho-CoA. ATP + Pantetheine 4'-phosphate <=> Diphosphate + Dephospho-CoA (R03035, EC 2.7.7.3). Catalysed by pantetheine-phosphate adenylyltransferase: coaD (SSUST3_1523), SSUST3_1811.
Step 5: Dephospho-CoA <=> CoA. ATP + Dephospho-CoA <=> ADP + CoA (R00130, EC 2.7.1.24). Catalysed by dephospho-CoA kinase: coaE (SSUST3_0588).

Isoleucine biosynthesis, pyruvate => 2-oxobutanoate (module M00535, partly present):
Step 1: Pyruvate <=> (R)-2-Methylmalate. Reaction R07399. No gene is listed for this step.
Step 2: (R)-2-Methylmalate <=> 2-Methylmaleate. (R)-2-Methylmalate <=> 2-Methylmaleate + H2O (R03896, EC 4.2.1.35). Catalysed by 3-isopropylmalate/(R)-2-methylmalate dehydratase large subunit: leuC; 3-isopropylmalate/(R)-2-methylmalate dehydratase small subunit: leuD.
Step 3: 2-Methylmaleate <=> D-erythro-3-Methylmalate. 2-Methylmaleate + H2O <=> D-erythro-3-Methylmalate (R03898, EC 4.2.1.35). Catalysed by 3-isopropylmalate/(R)-2-methylmalate dehydratase large subunit: leuC; 3-isopropylmalate/(R)-2-methylmalate dehydratase small subunit: leuD.
Step 4: D-erythro-3-Methylmalate <=> 2-Oxobutanoate. 2-Oxobutanoate + CO2 + NADH + H+ <=> D-erythro-3-Methylmalate + NAD+ (R00994, EC 1.1.1.85). Catalysed by 3-isopropylmalate dehydrogenase: SSUST3_1789.

Cysteine biosynthesis, methionine => cysteine (module M00609, partly present):
Step 1: L-Methionine <=> S-Adenosyl-L-methionine. Orthophosphate + Diphosphate + S-Adenosyl-L-methionine <=> ATP + L-Methionine + H2O (R00177, EC 2.5.1.6). Catalysed by S-adenosylmethionine synthetase: SSUST3_1466.
Step 2: S-Adenosyl-L-methionine <=> S-Adenosyl-L-homocysteine. Reaction R10404. No gene is listed for this step.
Step 3: S-Adenosyl-L-homocysteine <=> S-Ribosyl-L-homocysteine. S-Adenosyl-L-homocysteine + H2O <=> S-Ribosyl-L-homocysteine + Adenine (R00194, EC 3.2.2.9). Catalysed by adenosylhomocysteine nucleosidase: mtnN (SSUST3_1425).
Step 4: S-Ribosyl-L-homocysteine <=> L-Homocysteine. S-Ribosyl-L-homocysteine <=> (S)-4,5-Dihydroxypentane-2,3-dione + L-Homocysteine (R01291, EC 4.4.1.21). Catalysed by S-ribosylhomocysteine lyase: SSUST3_0415.
Step 5: L-Homocysteine <=> L-Cystathionine. Reaction R10305. No gene is listed for this step.
Step 6: L-Cystathionine <=> L-Cysteine. Reaction R01001. No gene is listed for this step.

Phenylalanine biosynthesis, chorismate => phenylpyruvate => phenylalanine (module M00024, partly present):
Step 1: Chorismate <=> Prephenate (R01715, EC 5.4.99.5). Catalysed by chorismate mutase: SSUST3_1380.
Step 2: Prephenate <=> Phenylpyruvate. Prephenate <=> Phenylpyruvate + H2O + CO2 (R01373, EC 4.2.1.51). Catalysed by prephenate dehydratase: SSUST3_0759.
Step 3: Phenylpyruvate <=> L-Phenylalanine. Reaction R00694. No gene is listed for this step.

Guanine ribonucleotide degradation, GMP => Urate (module M00959, partly present):
Step 1: GMP <=> Guanosine. GMP + H2O <=> Guanosine + Orthophosphate (R01227, EC 3.1.3.5). Catalysed by 5'-nucleotidase: SSUST3_1382; 2',3'-cyclic-nucleotide 2'-phosphodiesterase / 3'-nucleotidase / 5'-nucleotidase: sntC; 5'-nucleotidase / UDP-sugar diphosphatase: SSUST3_1947.
Step 2: Guanosine <=> Guanine. Guanosine + Orthophosphate <=> Guanine + alpha-D-Ribose 1-phosphate (R02147, EC 2.4.2.1). Catalysed by purine-nucleoside phosphorylase: SSUST3_1310; purine-nucleoside phosphorylase: deoD.
Step 3: Guanine <=> Xanthine. Reaction R01676. No gene is listed for this step.
Step 4: Xanthine <=> Urate. Reaction R02103 or R02107. No gene is listed for this step.

Further reactions:
- 3-Oxohexanoyl-CoA <=> Butanoyl-CoA + Acetyl-CoA. Acetyl-CoA + Butanoyl-CoA <=> CoA + 3-Oxohexanoyl-CoA (R01177, EC 2.3.1.9). Catalysed by acetyl-CoA C-acetyltransferase: atoB.
- 3-Oxopropanoate <=> 3-Hydroxypropanoate. 3-Hydroxypropanoate + NADP+ <=> 3-Oxopropanoate + NADPH + H+ (R09289, EC 1.1.1.-). Catalysed by 3-hydroxy acid dehydrogenase / malonic semialdehyde reductase: SSUST3_0989.
- 2-Hydroxymuconate <=> gamma-Oxalocrotonate (R03966, EC 5.3.2.6). Catalysed by 4-oxalocrotonate tautomerase: SSUST3_0977.
- Acetaldehyde <=> Acetyl-CoA. Acetaldehyde + CoA + NAD+ <=> Acetyl-CoA + NADH + H+ (R00228, EC 1.2.1.10). Catalysed by acetaldehyde dehydrogenase / alcohol dehydrogenase: SSUST3_0284.
- 2-Hydroxy-5-methyl-cis,cis-muconate <=> 2-Oxo-5-methyl-cis-muconate (R05389, EC 5.3.2.6). Catalysed by 4-oxalocrotonate tautomerase: SSUST3_0977.
- Phosphoenolpyruvate <=> Oxaloacetate. Orthophosphate + Oxaloacetate <=> H2O + Phosphoenolpyruvate + CO2 (R00345, EC 4.1.1.31). Catalysed by phosphoenolpyruvate carboxylase: ppc (SSUST3_0554).
- 2-Oxoglutarate <=> L-Glutamate. L-Glutamate + NADP+ + H2O <=> 2-Oxoglutarate + Ammonia + NADPH + H+ (R00248, EC 1.4.1.4). Catalysed by glutamate dehydrogenase (NADP+): gdh (SSUST3_0255).
- D-Erythrose 4-phosphate + Glycerone phosphate <=> Sedoheptulose 1,7-bisphosphate. Sedoheptulose 1,7-bisphosphate <=> Glycerone phosphate + D-Erythrose 4-phosphate (R01829, EC 4.1.2.13). Catalysed by fructose-bisphosphate aldolase, class II: SSUST3_0347.
- 5'-Methylthioadenosine <=> 5-Methylthio-D-ribose. 5'-Methylthioadenosine + H2O <=> Adenine + 5-Methylthio-D-ribose (R01401, EC 3.2.2.9). Catalysed by adenosylhomocysteine nucleosidase: mtnN.
- D-Glycerate <=> 2-Phospho-D-glycerate. D-Glycerate + ATP <=> 2-Phospho-D-glycerate + ADP (R08572, EC 2.7.1.165). Catalysed by glycerate 2-kinase: SSUST3_1365.
- L-Glutamate <=> L-Glutamyl-tRNA(Glu). tRNA(Glu) + L-Glutamate + ATP <=> L-Glutamyl-tRNA(Glu) + Diphosphate + AMP (R05578, EC 6.1.1.24). Catalysed by nondiscriminating glutamyl-tRNA synthetase: gltX (SSUST3_1875).
- 2-Phosphoglycolate <=> Glycolate. 2-Phosphoglycolate + H2O <=> Glycolate + Orthophosphate (R01334, EC 3.1.3.18). Catalysed by phosphoglycolate phosphatase: SSUST3_1366.
- Glycine <=> Ammonia. Glycine + Tetrahydrofolate + NAD+ <=> 5,10-Methylenetetrahydrofolate + Ammonia + CO2 + NADH + H+ (R01221, EC 1.4.1.27). Catalysed by dihydrolipoyl dehydrogenase: acoL (SSUST3_1688).
- Uridine <=> alpha-D-Ribose 1-phosphate. Uridine + Orthophosphate <=> Uracil + alpha-D-Ribose 1-phosphate (R01876, EC 2.4.2.2). Catalysed by pyrimidine-nucleoside phosphorylase: deoA (SSUST3_1116).
- 5-Amino-6-(5'-phospho-D-ribitylamino)uracil <=> 5-Amino-6-(1-D-ribitylamino)uracil. 5-Amino-6-(5'-phospho-D-ribitylamino)uracil + H2O <=> 5-Amino-6-(1-D-ribitylamino)uracil + Orthophosphate (R07280, EC 3.1.3.104). Catalysed by 5-amino-6-(5-phospho-D-ribitylamino)uracil phosphatase: SSUST3_1618.
- Riboflavin <=> FMN. ATP + Riboflavin <=> ADP + FMN (R00549, EC 2.7.1.26). Catalysed by riboflavin kinase / FMN adenylyltransferase: SSUST3_1137.
- FMN <=> FAD. ATP + FMN <=> Diphosphate + FAD (R00161, EC 2.7.7.2). Catalysed by riboflavin kinase / FMN adenylyltransferase: SSUST3_1137.
- Adenylyl-[sulfur-carrier protein] <=> Thiocarboxy-[sulfur-carrier protein]. [Enzyme]-S-sulfanylcysteine + Adenylyl-[sulfur-carrier protein] + Reduced acceptor <=> AMP + Thiocarboxy-[sulfur-carrier protein] + [Enzyme]-cysteine + Acceptor (R07461, EC 2.8.1.4). Catalysed by tRNA uracil 4-sulfurtransferase: thiI (SSUST3_0915).
- UDP-glucose <=> UDP-glucuronate. UDP-glucose + H2O + 2 NAD+ <=> UDP-glucuronate + 2 NADH + 2 H+ (R00286, EC 1.1.1.22). Catalysed by UDPglucose 6-dehydrogenase: SSUST3_0748.
- beta-D-Glucuronoside <=> D-Glucuronate. H2O + beta-D-Glucuronoside <=> D-Glucuronate + Alcohol (R01478, EC 3.2.1.31). Catalysed by beta-glucuronidase: uidA (SSUST3_1183).
- (GlcA)2 (GlcNAc)1 (S)1 <=> (GlcA)1 (GlcNAc)1 (S)1. G13040 + H2O <=> G09660 + D-Glucuronate (R07818, EC 3.2.1.31). Catalysed by beta-glucuronidase: uidA.
- Nicotinate D-ribonucleotide <=> Deamino-NAD+. ATP + Nicotinate D-ribonucleotide <=> Diphosphate + Deamino-NAD+ (R03005, EC 2.7.7.18). Catalysed by nicotinate-nucleotide adenylyltransferase: SSUST3_0377.
- Deamino-NAD+ <=> NAD+. ATP + Deamino-NAD+ + Ammonia <=> AMP + Diphosphate + NAD+ (R00189, EC 6.3.1.5). Catalysed by NAD+ synthase: nadE (SSUST3_1517).
- Oxaloacetate + Propanoyl-CoA <=> 2-Methylcitrate. 2-Methylcitrate + CoA <=> Propanoyl-CoA + Oxaloacetate + H2O (R00931, EC 2.3.3.5). Catalysed by 2-methylcitrate synthase: citZ.
- (Z)-But-2-ene-1,2,3-tricarboxylate <=> (2S,3R)-3-Hydroxybutane-1,2,3-tricarboxylate. (2S,3R)-3-Hydroxybutane-1,2,3-tricarboxylate <=> (Z)-But-2-ene-1,2,3-tricarboxylate + H2O (R04425, EC 4.2.1.99). Catalysed by aconitate hydratase A / 2-methylisocitrate dehydratase: acnA.
- L-Leucine <=> 4-Methyl-2-oxopentanoate. L-Leucine + 2-Oxoglutarate <=> 4-Methyl-2-oxopentanoate + L-Glutamate (R01090, EC 2.6.1.42). Catalysed by branched-chain amino acid aminotransferase: SSUST3_0905.
- Enzyme N6-(dihydrolipoyl)lysine <=> Enzyme N6-(lipoyl)lysine. Enzyme N6-(dihydrolipoyl)lysine + NAD+ <=> Enzyme N6-(lipoyl)lysine + NADH + H+ (R07618, EC 1.8.1.4). Catalysed by dihydrolipoyl dehydrogenase: acoL.
- D-Fructose 6-phosphate <=> D-Mannose 6-phosphate. D-Mannose 6-phosphate <=> D-Fructose 6-phosphate (R00772, EC 5.3.1.8). Catalysed by mannose-6-phosphate isomerase: SSUST3_1450.
- Pyruvate <=> L-Alanine. L-Alanine + 2-Oxoglutarate <=> Pyruvate + L-Glutamate (R00258, EC 2.6.1.2). Catalysed by alanine-synthesizing transaminase: SSUST3_0357.
- Anthraniloyl-CoA <=> 2-Methylquinolin-4-ol. Anthraniloyl-CoA + 2 Malonyl-CoA <=> 2-Methylquinolin-4-ol + 3 CO2 + 3 CoA (R12049, EC 2.3.1.-). Catalysed by acyl carrier protein: SSUST3_0028, acpP (SSUST3_1641).
- 2-Dehydropantoate <=> (R)-Pantoate. (R)-Pantoate + NADP+ <=> 2-Dehydropantoate + NADPH + H+ (R02472, EC 1.1.1.169). Catalysed by 2-dehydropantoate 2-reductase: SSUST3_0662.
